One subsystem of Microcystis_aeruginosa_PCC_9701_net_KBase_model (jackmeersman/ComputationalBiologyResearch), a genome-scale metabolic model of Microcystis aeruginosa PCC 9701: 18 reactions and 21 genes.
The model file names no subsystems; reactions are grouped by the subsystem or pathway that their identifiers have in BiGG, VMH, KEGG or MetaCyc, so a group may be only a fragment of its pathway.

1. rxn04673, EC 2.5.1.-
   1-4-Dihydroxy-2-naphthoate + Phytyl diphosphate -> CO2 + PPi + 2 H+ + Demethylphylloquinone  (cytosol_0)
   Genes: kb|g.27461.CDS.2949

2. rxn04674, EC 2.1.1.163
   S-Adenosyl-L-methionine + Demethylphylloquinone -> S-Adenosyl-homocysteine + H+ + Vitamin K1  (cytosol_0)
   Genes: ((kb|g.27461.CDS.3314)) or ((kb|g.27461.CDS.3314))

3. rxn03397_c0, EC 2.1.1.201
   S-Adenosyl-L-methionine + 2-Octaprenyl-6-methoxy-1,4-benzoquinone -> S-Adenosyl-homocysteine + H+ + 2-Octaprenyl-3-methyl-6-methoxy-1,4-benzoquinone  (cytosol_0)
   Genes: kb|g.27461.CDS.3314

4. 2 Octaprenyl 3 methyl 6 methoxy 1 4 benzoquinone NADPH2 oxygen oxidoreductase, EC 1.14.13.-
   NADPH + O2 + H+ + 2-Octaprenyl-3-methyl-6-methoxy-1,4-benzoquinone -> 2-Octaprenyl-3-methyl-5-hydroxy-6-methoxy-1,4-benzoquinone + NADP + H2O  (cytosol_0)
   Genes: unknown gene

5. 3-demethylubiquinone-9 3-o-methyltransferase, EC 2.1.1.64
   S-Adenosyl-L-methionine + 2-Octaprenyl-3-methyl-5-hydroxy-6-methoxy-1,4-benzoquinone -> H+ + S-Adenosyl-homocysteine + Ubiquinone-8  (cytosol_0)
   Genes: unknown gene

6. L-Tyrosine:2-oxoglutarate aminotransferase, EC 2.6.1.1, 2.6.1.5, 2.6.1.57
   2-Oxoglutarate + L-Tyrosine <-> L-Glutamate + p-hydroxyphenylpyruvate  (cytosol_0)
   Genes: ((kb|g.27461.CDS.4022 or kb|g.27461.CDS.3741 or kb|g.27461.CDS.1462 or kb|g.27461.CDS.834 or kb|g.27461.CDS.984)) or ((kb|g.27461.CDS.4052 or kb|g.27461.CDS.2603))

7. 4 Hydroxyphenylpyruvate oxygen oxidoreductase hydroxylating decarboxylating, EC 1.13.11.27
   O2 + p-hydroxyphenylpyruvate <-> CO2 + Homogentisate  (cytosol_0)
   Genes: ((kb|g.27461.CDS.3209)) or ((kb|g.27461.CDS.3209))

8. Chorismate hydroxymutase, EC 5.4.4.2, 5.4.99.6
   Chorismate <-> Isochorismate  (cytosol_0)
   Genes: ((kb|g.27461.CDS.1233)) or ((kb|g.27461.CDS.1233)) or ((kb|g.27461.CDS.1233))

9. 2 succinyl 5 enolpyruvyl 6 hydroxy 3 cyclohexene 1 carboxylate synthase, EC 2.2.1.9
   2-Oxoglutarate + H+ + Isochorismate -> CO2 + 2-Succinyl-5-enolpyruvyl-6-hydroxy-3-cyclohexene-1-carboxylate  (cytosol_0)
   Genes: kb|g.27461.CDS.138

10. 2-succinyl-6-hydroxy-2,4-cyclohexadiene-1-carboxylate synthase, EC 4.2.99.20
   2-Succinyl-5-enolpyruvyl-6-hydroxy-3-cyclohexene-1-carboxylate -> Pyruvate + SHCHC  (cytosol_0)
   Genes: unknown gene

11. 1R 6R 6 hydroxy 2 succinylcyclohexa 2 4 diene 1 carboxylate hydrolyase 2 succinylbenzoate forming, EC 4.2.1.113
   SHCHC -> H2O + Succinylbenzoate  (cytosol_0)
   Genes: kb|g.27461.CDS.1275

12. O-Succinylbenzoate:CoA ligase (AMP-forming), EC 6.2.1.26
   ATP + CoA + Succinylbenzoate -> PPi + AMP + H+ + Succinylbenzoyl-CoA  (cytosol_0)
   Genes: kb|g.27461.CDS.1603

13. 4 2 carboxyphenyl 4 oxobutanoyl CoA dehydratase cyclizing, EC 4.1.3.36
   H+ + Succinylbenzoyl-CoA -> H2O + 1,4-Dihydroxy-2-naphthoyl-CoA  (cytosol_0)
   Genes: kb|g.27461.CDS.382

14. chorismate pyruvate-lyase (4-hydroxybenzoate-forming), EC 4.1.3.40
   Chorismate -> Pyruvate + 4-Hydroxybenzoate  (cytosol_0)
   Genes: unknown gene

15. all trans octaprenyl diphosphate 4 hydroxybenzoate 3 octaprenyltransferase, EC 2.5.1.-, 2.5.1.39
   4-Hydroxybenzoate + Farnesylfarnesylgeraniol -> PPi + H+ + 3-Octaprenyl-4-hydroxybenzoate  (cytosol_0)
   Genes: unknown gene

16. 3 octaprenyl 4 hydroxybenzoate carboxy lyase, EC 4.1.1.-
   H+ + 3-Octaprenyl-4-hydroxybenzoate -> CO2 + 2-Octaprenylphenol  (cytosol_0)
   Genes: ((kb|g.27461.CDS.2529)) or ((kb|g.27461.CDS.2119))

17. rxn03394, EC 1.14.13.-
   NADPH + O2 + H+ + 2-Octaprenylphenol -> H2O + NADP + 2-Octaprenyl-6-hydroxyphenol  (cytosol_0)
   Genes: kb|g.27461.CDS.3370 or kb|g.27461.CDS.1161 or kb|g.27461.CDS.14 or kb|g.27461.CDS.4776

18. S adenosyl L methionine 3 all trans octaprenylbenzene 1 2 diol 2 O methyltransferase, EC 2.1.1.222
   2-Octaprenyl-6-hydroxyphenol + S-Adenosyl-L-methionine -> S-Adenosyl-homocysteine + 2-Octaprenyl-6-methoxyphenol + H+  (cytosol_0)
   Genes: unknown gene

Genes: kb|g.27461.CDS.2949, kb|g.27461.CDS.3314, kb|g.27461.CDS.4022, kb|g.27461.CDS.3741, kb|g.27461.CDS.1462, kb|g.27461.CDS.834, kb|g.27461.CDS.984, kb|g.27461.CDS.4052, kb|g.27461.CDS.2603, kb|g.27461.CDS.3209, kb|g.27461.CDS.2529, kb|g.27461.CDS.2119, kb|g.27461.CDS.138, kb|g.27461.CDS.382, kb|g.27461.CDS.3370, kb|g.27461.CDS.1161, kb|g.27461.CDS.14, kb|g.27461.CDS.4776, kb|g.27461.CDS.1603, kb|g.27461.CDS.1233, kb|g.27461.CDS.1275

Subsystem: Ubiquinone and other terpenoid-quinone biosynthesis